MetaCyc:glucose and glucose-1-phosphate degradation in an organism or community that the file does not name
Subsystem of Model Exported from COBRA Toolbox (emilpaulitz/PCM), a genome-scale metabolic model of an organism or community that the file does not name. It holds 3 reactions and 1 gene.

- beta-D-glucose 6-phosphate ⇌ Glucose 1-phosphate in the chloroplast. Phosphoglucomutase (EC 5.4.2.2), encoded by ATKyr_1_5G50740.
- 2 H+, proton + Glucose 1-phosphate ⇌ D-Glucose 6-phosphate in the chloroplast. alpha-D-glucose 1,6-phosphomutase (EC 5.4.2.2), encoded by ATKyr_1_5G50740.
- H2O, water + D-Glucono-1,5-lactone → D-Gluconic acid in the chloroplast. D-glucono-1,5-lactone lactonohydrolase (EC 3.1.1.17), no gene assigned. Evidence and GPR from Uniprot or BRENDA